One subsystem of Lactobacillus helveticus CIRM-BIA 101 (Tjmoutinho/Lactobacillus), a genome-scale metabolic model of Lactobacillus helveticus: 92 reactions and 52 genes.
The model file names no subsystems; reactions are grouped by the subsystem or pathway that their identifiers have in BiGG, VMH, KEGG or MetaCyc, so a group may be only a fragment of its pathway.

reaction | equation | compartment | EC | gene rule | PMID
L-methionine R-oxide transport via ABC system | H2O [cytosol] + ATP [cytosol] + L-methionine R-oxide [extracellular] -> ADP [cytosol] + Phosphate [cytosol] + H+ [cytosol] + L-methionine R-oxide [cytosol] | several | - | 1226336_._3_._peg_._1318 and 1226336_._3_._peg_._1320 | -
Lead (Pb+2) ABC transporter | H2O [cytosol] + ATP [cytosol] + Pb [cytosol] -> ADP [cytosol] + Phosphate [cytosol] + H+ [cytosol] + Pb [extracellular] | several | - | 1226336_._3_._peg_._2006 or 1226336_._3_._peg_._966 | -
glycine transport in/out via proton symport | Glycine [extracellular] + H+ [extracellular] <-> Glycine [cytosol] + H+ [cytosol] | several | 2.A.3.1.- | 1226336_._3_._peg_._1774 or 1226336_._3_._peg_._1888 | -
oligopeptide-transporting ATPase | H2O [cytosol] + ATP [cytosol] + L-alanylglycine [extracellular] -> ADP [cytosol] + Phosphate [cytosol] + H+ [cytosol] + L-alanylglycine [cytosol] | several | 3.6.3.23, 3.A.1.5.- | (1226336_._3_._peg_._1412 or 1226336_._3_._peg_._743) or (1226336_._3_._peg_._1410 or 1226336_._3_._peg_._745) or (1226336_._3_._peg_._1413 or 1226336_._3_._peg_._744) or (1226336_._3_._peg_._1012 or 1226336_._3_._peg_._1162 or 1226336_._3_._peg_._1408 or 1226336_._3_._peg_._1409 or 1226336_._3_._peg_._748 or 1226336_._3_._peg_._749) | -
Dipeptide transport via ABC system (ala-thr) | H2O [cytosol] + ATP [cytosol] + ala-L-Thr-L [extracellular] -> ADP [cytosol] + Phosphate [cytosol] + H+ [cytosol] + ala-L-Thr-L [cytosol] | several | 3.A.1.5.- | (1226336_._3_._peg_._1412 or 1226336_._3_._peg_._743) or (1226336_._3_._peg_._1410 or 1226336_._3_._peg_._745) or (1226336_._3_._peg_._1413 or 1226336_._3_._peg_._744) or (1226336_._3_._peg_._1012 or 1226336_._3_._peg_._1162 or 1226336_._3_._peg_._1408 or 1226336_._3_._peg_._1409 or 1226336_._3_._peg_._748 or 1226336_._3_._peg_._749) | -
Dipeptide transport via ABC system (ala-glu) | H2O [cytosol] + ATP [cytosol] + ala-L-glu-L [extracellular] -> ADP [cytosol] + Phosphate [cytosol] + H+ [cytosol] + ala-L-glu-L [cytosol] | several | 3.A.1.5.- | (1226336_._3_._peg_._1412 or 1226336_._3_._peg_._743) or (1226336_._3_._peg_._1410 or 1226336_._3_._peg_._745) or (1226336_._3_._peg_._1413 or 1226336_._3_._peg_._744) or (1226336_._3_._peg_._1012 or 1226336_._3_._peg_._1162 or 1226336_._3_._peg_._1408 or 1226336_._3_._peg_._1409 or 1226336_._3_._peg_._748 or 1226336_._3_._peg_._749) | -
salicin transport via PEP:Pyr PTS | Phosphoenolpyruvate [cytosol] + Salicin [extracellular] <-> Pyruvate [cytosol] + Salicin-6P [cytosol] | several | - | 1226336_._3_._peg_._1617 and 1226336_._3_._peg_._98 and 1226336_._3_._peg_._98 and 1226336_._3_._peg_._98 | -
D-glucosamine transport via PEP:Pyr PTS | Phosphoenolpyruvate [cytosol] + GLUM [extracellular] <-> Pyruvate [cytosol] + D-Glucosamine phosphate [cytosol] | several | - | 1226336_._3_._peg_._1617 | -
D-fructose transport via PEP:Pyr PTS | Phosphoenolpyruvate [cytosol] + D-Fructose [extracellular] <-> Pyruvate [cytosol] + D-fructose-1-phosphate [cytosol] | several | - | 1226336_._3_._peg_._1617 and 1226336_._3_._peg_._339 and 1226336_._3_._peg_._339 and 1226336_._3_._peg_._339 | -
mannitol transport via PEP:Pyr PTS | Phosphoenolpyruvate [cytosol] + D-Mannitol [extracellular] <-> Pyruvate [cytosol] + D-mannitol-1-phosphate [cytosol] | several | - | 1226336_._3_._peg_._1617 | -
maltose transport via PEP:Pyr PTS | Phosphoenolpyruvate [cytosol] + Maltose [extracellular] <-> Pyruvate [cytosol] + maltose-6-phosphate [cytosol] | several | - | 1226336_._3_._peg_._1617 | -
sucrose transport via PEP:Pyr PTS | Phosphoenolpyruvate [cytosol] + Sucrose [extracellular] <-> Pyruvate [cytosol] + 6-Phosphosucrose [cytosol] | several | - | 1226336_._3_._peg_._1617 | -
Galactitol transport via PEP:Pyr PTS | Phosphoenolpyruvate [cytosol] + Dulcose [extracellular] <-> Pyruvate [cytosol] + Galactitol 1-phosphate [cytosol] | several | - | 1226336_._3_._peg_._1617 | -
N-Acetyl-D-glucosamine transport via PEP:Pyr PTS | Phosphoenolpyruvate [cytosol] + N-Acetyl-D-glucosamine [extracellular] <-> Pyruvate [cytosol] + N-Acetyl-D-glucosamine 6-phosphate [cytosol] | several | - | 1226336_._3_._peg_._1617 | -
arbutin transport via PEP:Pyr PTS | Phosphoenolpyruvate [cytosol] + Ursin [extracellular] <-> Pyruvate [cytosol] + Arbutin-6P [cytosol] | several | - | 1226336_._3_._peg_._1617 and 1226336_._3_._peg_._98 and 1226336_._3_._peg_._98 and 1226336_._3_._peg_._98 | -
D-sorbitol transport via PEP:Pyr PTS | Phosphoenolpyruvate [cytosol] + Sorbitol [extracellular] <-> Pyruvate [cytosol] + Sorbitol 6-phosphate [cytosol] | several | - | 1226336_._3_._peg_._1617 | -
D-mannose transport via PEP:Pyr PTS | Phosphoenolpyruvate [cytosol] + D-Mannose [extracellular] <-> Pyruvate [cytosol] + D-mannose-6-phosphate [cytosol] | several | - | 1226336_._3_._peg_._1883 or (1226336_._3_._peg_._1617 and 1226336_._3_._peg_._1881 and 1226336_._3_._peg_._1881 and 1226336_._3_._peg_._1882) | -
D-glucose transport via PEP:Pyr PTS | D-Glucose [extracellular] + Phosphoenolpyruvate [cytosol] <-> Pyruvate [cytosol] + D-glucose-6-phosphate [cytosol] | several | - | 1226336_._3_._peg_._1617 | -
trehalose transport via PEP:Pyr PTS | Phosphoenolpyruvate [cytosol] + TRHL [extracellular] <-> Pyruvate [cytosol] + Trehalose 6-phosphate [cytosol] | several | - | 1226336_._3_._peg_._1617 and 1226336_._3_._peg_._2252 and 1226336_._3_._peg_._2252 | -
cellobiose transport via PEP:Pyr PTS | Phosphoenolpyruvate [cytosol] + CELB [extracellular] <-> Pyruvate [cytosol] + cellobiose 6-phoshate [cytosol] | several | - | 1226336_._3_._peg_._1153 or 1226336_._3_._peg_._1349 or 1226336_._3_._peg_._1571 | -
Cadmium-translocating P-type ATPase | H2O [cytosol] + ATP [cytosol] + Cd2+ [cytosol] -> ADP [cytosol] + Phosphate [cytosol] + H+ [cytosol] + Cd2+ [extracellular] | several | 3.6.3.3, 3.6.3.46, 3.A.3.-.- | 1226336_._3_._peg_._2006 or 1226336_._3_._peg_._966 | -
ATP phosphohydrolase (glycerol-3-phosphate-importing) | H2O [cytosol] + ATP [cytosol] + Glycerol-3-phosphate [extracellular] -> ADP [cytosol] + Phosphate [cytosol] + H+ [cytosol] + Glycerol-3-phosphate [cytosol] | several | 3.6.3.20, 7.6.2.j | 1226336_._3_._peg_._1354 or 1226336_._3_._peg_._1356 | -
H2Ot5 | H2O [cytosol] -> H2O [extracellular] | several | - | - | -
oligopeptide-transporting ATPase | H2O [cytosol] + ATP [cytosol] + Cys-Gly [extracellular] -> ADP [cytosol] + Phosphate [cytosol] + H+ [cytosol] + Cys-Gly [cytosol] | several | 3.6.3.23, 3.A.1.5.- | (1226336_._3_._peg_._1412 or 1226336_._3_._peg_._743) or (1226336_._3_._peg_._1410 or 1226336_._3_._peg_._745) or (1226336_._3_._peg_._1413 or 1226336_._3_._peg_._744) or (1226336_._3_._peg_._1012 or 1226336_._3_._peg_._1162 or 1226336_._3_._peg_._1408 or 1226336_._3_._peg_._1409 or 1226336_._3_._peg_._748 or 1226336_._3_._peg_._749) | -
Ammonia transport via diffusion | NH3 [extracellular] <-> NH3 [cytosol] | several | - | 1226336_._3_._peg_._2014 | -
oligopeptide-transporting ATPase | H2O [cytosol] + ATP [cytosol] + Gly-Met [extracellular] -> ADP [cytosol] + Phosphate [cytosol] + H+ [cytosol] + Gly-Met [cytosol] | several | 3.6.3.23, 3.A.1.5.- | (1226336_._3_._peg_._1412 or 1226336_._3_._peg_._743) or (1226336_._3_._peg_._1410 or 1226336_._3_._peg_._745) or (1226336_._3_._peg_._1413 or 1226336_._3_._peg_._744) or (1226336_._3_._peg_._1012 or 1226336_._3_._peg_._1162 or 1226336_._3_._peg_._1408 or 1226336_._3_._peg_._1409 or 1226336_._3_._peg_._748 or 1226336_._3_._peg_._749) | -
phosphate-transporting ATPase | H2O [cytosol] + ATP [cytosol] + Phosphate [extracellular] <-> ADP [cytosol] + 2 Phosphate [cytosol] + H+ [cytosol] | several | 3.6.3.27, 3.A.1.7.-, 7.3.2.1 | (1226336_._3_._peg_._254 or 1226336_._3_._peg_._255) and 1226336_._3_._peg_._256 and 1226336_._3_._peg_._257 and 1226336_._3_._peg_._258 | -
nonpolar-amino-acid-transporting ATPase | H2O [cytosol] + ATP [cytosol] + L-Methionine [extracellular] -> ADP [cytosol] + Phosphate [cytosol] + L-Methionine [cytosol] + H+ [cytosol] | several | 3.6.3.22 | 1226336_._3_._peg_._1318 and 1226336_._3_._peg_._1320 | -
zinc transport via ABC system | H2O [cytosol] + ATP [cytosol] + Zn2+ [extracellular] -> ADP [cytosol] + Phosphate [cytosol] + Zn2+ [cytosol] + H+ [cytosol] | several | 3.A.1.15.-, 7.2.2.s | 1226336_._3_._peg_._342 | -
oligopeptide-transporting ATPase | H2O [cytosol] + ATP [cytosol] + ala-L-asp-L [extracellular] -> ADP [cytosol] + Phosphate [cytosol] + H+ [cytosol] + ala-L-asp-L [cytosol] | several | 3.6.3.23, 3.A.1.5.- | (1226336_._3_._peg_._1412 or 1226336_._3_._peg_._743) or (1226336_._3_._peg_._1410 or 1226336_._3_._peg_._745) or (1226336_._3_._peg_._1413 or 1226336_._3_._peg_._744) or (1226336_._3_._peg_._1012 or 1226336_._3_._peg_._1162 or 1226336_._3_._peg_._1408 or 1226336_._3_._peg_._1409 or 1226336_._3_._peg_._748 or 1226336_._3_._peg_._749) | -
Gly-Phe ABC transporters | H2O [cytosol] + ATP [cytosol] + Gly-Phe [extracellular] -> ADP [cytosol] + Phosphate [cytosol] + H+ [cytosol] + Gly-Phe [cytosol] | several | 3.A.1.5.- | (1226336_._3_._peg_._1412 or 1226336_._3_._peg_._743) or (1226336_._3_._peg_._1410 or 1226336_._3_._peg_._745) or (1226336_._3_._peg_._1413 or 1226336_._3_._peg_._744) or (1226336_._3_._peg_._1012 or 1226336_._3_._peg_._1162 or 1226336_._3_._peg_._1408 or 1226336_._3_._peg_._1409 or 1226336_._3_._peg_._748 or 1226336_._3_._peg_._749) | -
D-serine transport via proton symport | H+ [extracellular] + D-Serine [extracellular] <-> H+ [cytosol] + D-Serine [cytosol] | several | 2.A.3.1.- | 1226336_._3_._peg_._1774 or 1226336_._3_._peg_._1888 | -
SERt2 | L-Serine [extracellular] + H+ [extracellular] <-> L-Serine [cytosol] + H+ [cytosol] | several | 2.A.42.-.- | 1226336_._3_._peg_._1774 or 1226336_._3_._peg_._1888 | -
D-methionine transport via ABC system | H2O [cytosol] + ATP [cytosol] + D-Methionine [extracellular] -> ADP [cytosol] + Phosphate [cytosol] + H+ [cytosol] + D-Methionine [cytosol] | several | 7.4.2.j | 1226336_._3_._peg_._1318 and 1226336_._3_._peg_._1320 | -
Gly-Cys ABC transporters | H2O [cytosol] + ATP [cytosol] + Gly-Cys [extracellular] -> ADP [cytosol] + Phosphate [cytosol] + H+ [cytosol] + Gly-Cys [cytosol] | several | 3.A.1.5.- | (1226336_._3_._peg_._1412 or 1226336_._3_._peg_._743) or (1226336_._3_._peg_._1410 or 1226336_._3_._peg_._745) or (1226336_._3_._peg_._1413 or 1226336_._3_._peg_._744) or (1226336_._3_._peg_._1012 or 1226336_._3_._peg_._1162 or 1226336_._3_._peg_._1408 or 1226336_._3_._peg_._1409 or 1226336_._3_._peg_._748 or 1226336_._3_._peg_._749) | -
Xanthine ion-coupled transport | H+ [extracellular] + XAN [extracellular] <-> H+ [cytosol] + XAN [cytosol] | several | 2.A.40.-.- | 1226336_._3_._peg_._1905 | -
oligopeptide-transporting ATPase | H2O [cytosol] + ATP [cytosol] + Gly-Gln [extracellular] -> ADP [cytosol] + Phosphate [cytosol] + H+ [cytosol] + Gly-Gln [cytosol] | several | 3.6.3.23, 3.A.1.5.- | (1226336_._3_._peg_._1412 or 1226336_._3_._peg_._743) or (1226336_._3_._peg_._1410 or 1226336_._3_._peg_._745) or (1226336_._3_._peg_._1413 or 1226336_._3_._peg_._744) or (1226336_._3_._peg_._1012 or 1226336_._3_._peg_._1162 or 1226336_._3_._peg_._1408 or 1226336_._3_._peg_._1409 or 1226336_._3_._peg_._748 or 1226336_._3_._peg_._749) | -
riboflavin transport in via proton symport | H+ [extracellular] + Riboflavin [extracellular] <-> H+ [cytosol] + Riboflavin [cytosol] | several | - | 1226336_._3_._peg_._898 or 1226336_._3_._peg_._899 | -
ATP phosphohydrolase (disaccharide-importing) | H2O [cytosol] + ATP [cytosol] + Amylotriose [extracellular] -> ADP [cytosol] + Phosphate [cytosol] + H+ [cytosol] + Amylotriose [cytosol] | several | 3.6.3.18 | 1226336_._3_._peg_._2279 | -
D-alanine transport via proton symport | H+ [extracellular] + D-Alanine [extracellular] <-> H+ [cytosol] + D-Alanine [cytosol] | several | 2.A.3.1.- | (1226336_._3_._peg_._1774 or 1226336_._3_._peg_._1888) or (1226336_._3_._peg_._1774 or 1226336_._3_._peg_._1888) | -
Maltose-ABC transport | H2O [cytosol] + ATP [cytosol] + Maltose [extracellular] -> ADP [cytosol] + Phosphate [cytosol] + H+ [cytosol] + Maltose [cytosol] | several | 3.6.3.18, 3.6.3.19, 3.A.1.1.- | 1226336_._3_._peg_._2279 | -
Gly-Try ABC transporters | H2O [cytosol] + ATP [cytosol] + Gly-Tyr [extracellular] -> ADP [cytosol] + Phosphate [cytosol] + H+ [cytosol] + Gly-Tyr [cytosol] | several | 3.A.1.5.- | (1226336_._3_._peg_._1412 or 1226336_._3_._peg_._743) or (1226336_._3_._peg_._1410 or 1226336_._3_._peg_._745) or (1226336_._3_._peg_._1413 or 1226336_._3_._peg_._744) or (1226336_._3_._peg_._1012 or 1226336_._3_._peg_._1162 or 1226336_._3_._peg_._1408 or 1226336_._3_._peg_._1409 or 1226336_._3_._peg_._748 or 1226336_._3_._peg_._749) | -
ATP phosphohydrolase (ferric-ion-transporting) | H2O [cytosol] + ATP [cytosol] + fe3 [extracellular] -> ADP [cytosol] + Phosphate [cytosol] + H+ [cytosol] + fe3 [cytosol] | several | 3.6.3.30, 7.2.2.e | - | -
Proton sodium antiport | H+ [cytosol] + Na+ [extracellular] <-> H+ [extracellular] + Na+ [cytosol] | several | - | 1226336_._3_._peg_._537 or 1226336_._3_._peg_._537 | -
cobalt transport in/out via permease (no H+) | Co2+ [cytosol] <-> Co2+ [extracellular] | several | - | 1226336_._3_._peg_._1359 | -
L-methionine S-oxide transport via ABC system | H2O [cytosol] + ATP [cytosol] + L-Methionine S-oxide [extracellular] -> ADP [cytosol] + Phosphate [cytosol] + H+ [cytosol] + L-Methionine S-oxide [cytosol] | several | - | 1226336_._3_._peg_._1318 and 1226336_._3_._peg_._1320 | -
Mercury (Hg+2) ABC transporter | H2O [cytosol] + ATP [cytosol] + Hg2+ [cytosol] -> ADP [cytosol] + Phosphate [cytosol] + H+ [cytosol] + Hg2+ [extracellular] | several | - | 1226336_._3_._peg_._2006 or 1226336_._3_._peg_._966 | -
oligopeptide-transporting ATPase | H2O [cytosol] + ATP [cytosol] + Ala-Leu [extracellular] -> ADP [cytosol] + Phosphate [cytosol] + H+ [cytosol] + Ala-Leu [cytosol] | several | 3.6.3.23, 3.A.1.5.- | (1226336_._3_._peg_._1412 or 1226336_._3_._peg_._743) or (1226336_._3_._peg_._1410 or 1226336_._3_._peg_._745) or (1226336_._3_._peg_._1413 or 1226336_._3_._peg_._744) or (1226336_._3_._peg_._1012 or 1226336_._3_._peg_._1162 or 1226336_._3_._peg_._1408 or 1226336_._3_._peg_._1409 or 1226336_._3_._peg_._748 or 1226336_._3_._peg_._749) | -
oligopeptide-transporting ATPase | H2O [cytosol] + ATP [cytosol] + gly-asp-L [extracellular] -> ADP [cytosol] + Phosphate [cytosol] + H+ [cytosol] + gly-asp-L [cytosol] | several | 3.6.3.23 | (1226336_._3_._peg_._1412 or 1226336_._3_._peg_._743) or (1226336_._3_._peg_._1410 or 1226336_._3_._peg_._745) or (1226336_._3_._peg_._1413 or 1226336_._3_._peg_._744) or (1226336_._3_._peg_._1012 or 1226336_._3_._peg_._1162 or 1226336_._3_._peg_._1408 or 1226336_._3_._peg_._1409 or 1226336_._3_._peg_._748 or 1226336_._3_._peg_._749) | -
Hypoxanthine ion-coupled transport | H+ [extracellular] + HYXN [extracellular] <-> H+ [cytosol] + HYXN [cytosol] | several | - | 1226336_._3_._peg_._1086 or 1226336_._3_._peg_._1119 or 1226336_._3_._peg_._2011 | -
Dipeptide transport via ABC system (gly-pro-L) | H2O [cytosol] + ATP [cytosol] + gly-pro-L [extracellular] -> ADP [cytosol] + Phosphate [cytosol] + H+ [cytosol] + gly-pro-L [cytosol] | several | 3.A.1.5.- | (1226336_._3_._peg_._1412 or 1226336_._3_._peg_._743) or (1226336_._3_._peg_._1410 or 1226336_._3_._peg_._745) or (1226336_._3_._peg_._1413 or 1226336_._3_._peg_._744) or (1226336_._3_._peg_._1012 or 1226336_._3_._peg_._1162 or 1226336_._3_._peg_._1408 or 1226336_._3_._peg_._1409 or 1226336_._3_._peg_._748 or 1226336_._3_._peg_._749) | -
maltohexaose transport via ABC system | H2O [cytosol] + ATP [cytosol] + Maltohexaose [extracellular] -> ADP [cytosol] + Phosphate [cytosol] + H+ [cytosol] + Maltohexaose [cytosol] | several | - | 1226336_._3_._peg_._2279 | -
Gly-Leu ABC transporters | H2O [cytosol] + ATP [cytosol] + Gly-Leu [extracellular] -> ADP [cytosol] + Phosphate [cytosol] + H+ [cytosol] + Gly-Leu [cytosol] | several | 3.A.1.5.- | (1226336_._3_._peg_._1412 or 1226336_._3_._peg_._743) or (1226336_._3_._peg_._1410 or 1226336_._3_._peg_._745) or (1226336_._3_._peg_._1413 or 1226336_._3_._peg_._744) or (1226336_._3_._peg_._1012 or 1226336_._3_._peg_._1162 or 1226336_._3_._peg_._1408 or 1226336_._3_._peg_._1409 or 1226336_._3_._peg_._748 or 1226336_._3_._peg_._749) | -
Biotin ABC transporter | H2O [cytosol] + ATP [cytosol] + BIOT [extracellular] -> ADP [cytosol] + Phosphate [cytosol] + H+ [cytosol] + BIOT [cytosol] | several | - | 1226336_._3_._peg_._945 | -
O2 transport via diffusion | O2 [extracellular] <-> O2 [cytosol] | several | - | - | -
Dipeptide transport via ABC system (gly-glu) | H2O [cytosol] + ATP [cytosol] + gly-glu-L [extracellular] -> ADP [cytosol] + Phosphate [cytosol] + H+ [cytosol] + gly-glu-L [cytosol] | several | - | (1226336_._3_._peg_._1412 or 1226336_._3_._peg_._743) or (1226336_._3_._peg_._1410 or 1226336_._3_._peg_._745) or (1226336_._3_._peg_._1413 or 1226336_._3_._peg_._744) or (1226336_._3_._peg_._1012 or 1226336_._3_._peg_._1162 or 1226336_._3_._peg_._1408 or 1226336_._3_._peg_._1409 or 1226336_._3_._peg_._748 or 1226336_._3_._peg_._749) | -
oligopeptide-transporting ATPase | H2O [cytosol] + ATP [cytosol] + Ala-Gln [extracellular] -> ADP [cytosol] + Phosphate [cytosol] + H+ [cytosol] + Ala-Gln [cytosol] | several | 3.6.3.23, 3.A.1.5.- | (1226336_._3_._peg_._1412 or 1226336_._3_._peg_._743) or (1226336_._3_._peg_._1410 or 1226336_._3_._peg_._745) or (1226336_._3_._peg_._1413 or 1226336_._3_._peg_._744) or (1226336_._3_._peg_._1012 or 1226336_._3_._peg_._1162 or 1226336_._3_._peg_._1408 or 1226336_._3_._peg_._1409 or 1226336_._3_._peg_._748 or 1226336_._3_._peg_._749) | -
Uracil permease | H+ [extracellular] + Uracil [extracellular] <-> H+ [cytosol] + Uracil [cytosol] | several | 2.A.40.-.- | 1226336_._3_._peg_._2137 | -
ATP phosphohydrolase (polar-amino-acid-importing) | H2O [cytosol] + ATP [cytosol] + L-Glutamine [extracellular] -> ADP [cytosol] + Phosphate [cytosol] + L-Glutamine [cytosol] + H+ [cytosol] | several | 3.6.3.21, 7.4.2.1 | 1226336_._3_._peg_._1563 | -
Dipeptide transport via ABC system (met-ala) | H2O [cytosol] + ATP [cytosol] + met-L-ala-L [extracellular] -> ADP [cytosol] + Phosphate [cytosol] + H+ [cytosol] + met-L-ala-L [cytosol] | several | 3.A.1.5.- | (1226336_._3_._peg_._1412 or 1226336_._3_._peg_._743) or (1226336_._3_._peg_._1410 or 1226336_._3_._peg_._745) or (1226336_._3_._peg_._1413 or 1226336_._3_._peg_._744) or (1226336_._3_._peg_._1012 or 1226336_._3_._peg_._1162 or 1226336_._3_._peg_._1408 or 1226336_._3_._peg_._1409 or 1226336_._3_._peg_._748 or 1226336_._3_._peg_._749) | -
Dipeptide transport via ABC system (gly-asn) | H2O [cytosol] + ATP [cytosol] + gly-asn-L [extracellular] -> ADP [cytosol] + Phosphate [cytosol] + H+ [cytosol] + gly-asn-L [cytosol] | several | 3.A.1.5.- | (1226336_._3_._peg_._1412 or 1226336_._3_._peg_._743) or (1226336_._3_._peg_._1410 or 1226336_._3_._peg_._745) or (1226336_._3_._peg_._1413 or 1226336_._3_._peg_._744) or (1226336_._3_._peg_._1012 or 1226336_._3_._peg_._1162 or 1226336_._3_._peg_._1408 or 1226336_._3_._peg_._1409 or 1226336_._3_._peg_._748 or 1226336_._3_._peg_._749) | -
Potassium uptake | K+ [extracellular] <-> K+ [cytosol] | several | 1.A.1.-.- | 1226336_._3_._peg_._815 | -
oligopeptide-transporting ATPase | H2O [cytosol] + ATP [cytosol] + Ala-His [extracellular] -> ADP [cytosol] + Phosphate [cytosol] + H+ [cytosol] + Ala-His [cytosol] | several | 3.6.3.23, 3.A.1.5.- | (1226336_._3_._peg_._1412 or 1226336_._3_._peg_._743) or (1226336_._3_._peg_._1410 or 1226336_._3_._peg_._745) or (1226336_._3_._peg_._1413 or 1226336_._3_._peg_._744) or (1226336_._3_._peg_._1012 or 1226336_._3_._peg_._1162 or 1226336_._3_._peg_._1408 or 1226336_._3_._peg_._1409 or 1226336_._3_._peg_._748 or 1226336_._3_._peg_._749) | -
thiamine transport via ABC system | H2O [cytosol] + ATP [cytosol] + Thiamin [extracellular] -> ADP [cytosol] + Phosphate [cytosol] + H+ [cytosol] + Thiamin [cytosol] | several | 7.6.2.p | 1226336_._3_._peg_._721 and 1226336_._3_._peg_._722 | -
CO2 transporter via diffusion | CO2 [extracellular] <-> CO2 [cytosol] | several | - | - | -
sulfate transport in via proton symport | Sulfate [extracellular] + H+ [extracellular] -> Sulfate [cytosol] + H+ [cytosol] | several | 2.A.53.-.- | - | -
chlorideion transport out via diffusion | Cl- [extracellular] -> Cl- [cytosol] | several | - | - | -
Dinucleoside transport (dGTP) | dGTP [extracellular] -> dGTP [cytosol] | several | - | - | -
L-tryptophan transport in via proton symport | L-Tryptophan [extracellular] + H+ [extracellular] -> L-Tryptophan [cytosol] + H+ [cytosol] | several | 2.A.3.1.- | - | -
manganese transport in via proton symport | Mn2+ [extracellular] + H+ [extracellular] -> Mn2+ [cytosol] + H+ [cytosol] | several | 2.A.55.-.- | - | -
folate transport via proton simport | H+ [extracellular] + Folate [extracellular] -> H+ [cytosol] + Folate [cytosol] | several | - | - | -
CoA transporter | CoA [extracellular] -> CoA [cytosol] | several | - | - | -
nonpolar-amino-acid-transporting ATPase | H2O [cytosol] + ATP [cytosol] + L-Isoleucine [extracellular] -> ADP [cytosol] + Phosphate [cytosol] + H+ [cytosol] + L-Isoleucine [cytosol] | several | 3.6.3.22 | - | -
Octadecanoate transport via proton symport | H+ [extracellular] + ocdca [extracellular] -> H+ [cytosol] + ocdca [cytosol] | several | - | - | -
Nucleoside transport (GTP) | GTP [extracellular] -> GTP [cytosol] | several | - | - | -
NADH dehydrogenase (demethylmenaquinone-8 & 2.8 protons) | NAD [cytosol] + 2.8 H+ [extracellular] + 2-Demethylmenaquinol 8 [cytosol] -> NADH [cytosol] + 3.8 H+ [cytosol] + 2-Demethylmenaquinone 8 [cytosol] | several | 1.6.5.3 | - | -
ADNt2r | H+ [extracellular] + Adenosine [extracellular] -> H+ [cytosol] + Adenosine [cytosol] | several | - | - | -
Cobinamide transport via ABC system | H2O [cytosol] + ATP [cytosol] + Cobinamide [extracellular] -> ADP [cytosol] + Phosphate [cytosol] + H+ [cytosol] + Cobinamide [cytosol] | several | 7.6.2.g | - | -
Heme transport via ABC system | H2O [cytosol] + ATP [cytosol] + Heme [extracellular] -> ADP [cytosol] + Phosphate [cytosol] + Heme [cytosol] + H+ [cytosol] | several | - | - | -
nonpolar-amino-acid-transporting ATPase | H2O [cytosol] + ATP [cytosol] + L-Valine [extracellular] -> ADP [cytosol] + Phosphate [cytosol] + H+ [cytosol] + L-Valine [cytosol] | several | 3.6.3.22 | - | -
M-diaminopimelic acid ABC transport | H2O [cytosol] + ATP [cytosol] + meso-2,6-Diaminopimelate [extracellular] -> ADP [cytosol] + Phosphate [cytosol] + H+ [cytosol] + meso-2,6-Diaminopimelate [cytosol] | several | 7.4.2.- | - | -
NADP transporter | NADP [extracellular] -> NADP [cytosol] | several | - | - | -
Transport of putrescine, extracellular | H+ [extracellular] + Putrescine [extracellular] -> H+ [cytosol] + Putrescine [cytosol] | several | - | - | -
ATP phosphohydrolase (polar-amino-acid-importing) | H2O [cytosol] + ATP [cytosol] + L-Lysine [extracellular] -> ADP [cytosol] + Phosphate [cytosol] + L-Lysine [cytosol] + H+ [cytosol] | several | 3.6.3.21 | - | -
Menaquinone transport | Menaquinone 7 [extracellular] -> Menaquinone 7 [cytosol] | several | - | - | -
ARGt2 | L-Arginine [extracellular] + H+ [extracellular] -> L-Arginine [cytosol] + H+ [cytosol] | several | - | - | -
calcium transport in/out via proton antiporter | Ca2+ [extracellular] + H+ [cytosol] -> Ca2+ [cytosol] + H+ [extracellular] | several | 2.A.19.-.- | - | -
spermidine transport via ABC system | H2O [cytosol] + ATP [cytosol] + Spermidine [extracellular] -> ADP [cytosol] + Phosphate [cytosol] + H+ [cytosol] + Spermidine [cytosol] | several | 3.6.3.31 | - | -
Copper transport via ABC system | H2O [cytosol] + ATP [cytosol] + Cu2+ [extracellular] -> ADP [cytosol] + Phosphate [cytosol] + Cu2+ [cytosol] + H+ [cytosol] | several | - | 1226336_._3_._peg_._2006 or 1226336_._3_._peg_._966 | -
Copper-transporting ATPase | H2O [cytosol] + ATP [cytosol] + Cu2+ [cytosol] -> ADP [cytosol] + Phosphate [cytosol] + Cu2+ [extracellular] + H+ [cytosol] | several | 3.6.3.-, 3.6.3.4, 3.A.3.-.- | 1226336_._3_._peg_._2006 or 1226336_._3_._peg_._966 | -
Mg2+-importing ATPase | H2O [cytosol] + ATP [cytosol] + Mg [extracellular] -> ADP [cytosol] + Phosphate [cytosol] + H+ [cytosol] + Mg [cytosol] | several | 3.6.3.2, 7.2.2.m | - | -
magnesium transport in/out via permease (no H+) | Mg [cytosol] <-> Mg [extracellular] | several | 1.A.35.-.- | 1226336_._3_._peg_._1359 | -

Genes: 1226336_._3_._peg_._1318, 1226336_._3_._peg_._1320, 1226336_._3_._peg_._2006, 1226336_._3_._peg_._966, 1226336_._3_._peg_._1774, 1226336_._3_._peg_._1888, 1226336_._3_._peg_._1412, 1226336_._3_._peg_._743, 1226336_._3_._peg_._1410, 1226336_._3_._peg_._745, 1226336_._3_._peg_._1413, 1226336_._3_._peg_._744, 1226336_._3_._peg_._1012, 1226336_._3_._peg_._1162, 1226336_._3_._peg_._1408, 1226336_._3_._peg_._1409, 1226336_._3_._peg_._748, 1226336_._3_._peg_._749, 1226336_._3_._peg_._1617, 1226336_._3_._peg_._98, 1226336_._3_._peg_._339, 1226336_._3_._peg_._1354, 1226336_._3_._peg_._1356, 1226336_._3_._peg_._2014, 1226336_._3_._peg_._254, 1226336_._3_._peg_._255, 1226336_._3_._peg_._256, 1226336_._3_._peg_._257, 1226336_._3_._peg_._258, 1226336_._3_._peg_._342, 1226336_._3_._peg_._1905, 1226336_._3_._peg_._898, 1226336_._3_._peg_._899, 1226336_._3_._peg_._2279, 1226336_._3_._peg_._1883, 1226336_._3_._peg_._1881, 1226336_._3_._peg_._1882, 1226336_._3_._peg_._537, 1226336_._3_._peg_._1359, 1226336_._3_._peg_._2252, 1226336_._3_._peg_._1086, 1226336_._3_._peg_._1119, 1226336_._3_._peg_._2011, 1226336_._3_._peg_._945, 1226336_._3_._peg_._2137, 1226336_._3_._peg_._1563, 1226336_._3_._peg_._815, 1226336_._3_._peg_._721, 1226336_._3_._peg_._722, 1226336_._3_._peg_._1153, 1226336_._3_._peg_._1349, 1226336_._3_._peg_._1571

Subsystem: Transport